One subsystem of AGORA2 Escherichia coli KTE19, a genome-scale metabolic model of Escherichia coli KTE19, version 2.01: 1139 reactions (part 6 of 6).

- SCH 57871 [extracellular space] <=> SCH 57871 [periplasm]. SCH 57871 diffusion extracellular to periplasm, no gene assigned.
- selenite [extracellular space] <=> selenite [periplasm]. selenite diffusion extracellular to periplasm, no gene assigned.
- selenate [extracellular space] <=> selenate [periplasm]. selenate diffusion extracellular to periplasm, no gene assigned.
- D-serine [extracellular space] <=> D-serine [periplasm]. D-serine diffusion extracellular to periplasm, no gene assigned.
- H+ [periplasm] + D-serine [periplasm] <=> H+ [cytosol] + D-serine [cytosol]. d_Serine transport via proton symport, periplasmatic, no gene assigned.
- L-serine [extracellular space] <=> L-serine [periplasm]. L-serine diffusion extracellular to periplasm, no gene assigned.
- H+ [periplasm] + L-serine [periplasm] => H+ [cytosol] + L-serine [cytosol]. Major Facilitator (Mfs) Tcdb:2.A.18.8.1, periplasmatic, no gene assigned.
- L-serine [periplasm] <=> L-serine [cytosol]. Major Facilitator (Mfs) Tcdb:2.A.1.44.1, periplasmatic, no gene assigned.
- Nw 1689 Acyl Glucuronide [extracellular space] <=> Nw 1689 Acyl Glucuronide [periplasm]. Nw 1689 Acyl Glucuronide diffusion extracellular to periplasm, no gene assigned.
- H+ [periplasm] + Nw 1689 Acyl Glucuronide [periplasm] => H+ [cytosol] + Nw 1689 Acyl Glucuronide [cytosol]. Glucuronate transport in via proton symport Nw 1689 Acyl Glucuronide, periplasmatic, no gene assigned.
- Nw 1689 (N-Dealkylated Safinamide) [cytosol] => Nw 1689 (N-Dealkylated Safinamide) [periplasm]. beta-glucuronidase reaction product export Nw 1689 (N-Dealkylated Safinamide), periplasmatic, no gene assigned.
- Nw 1689 (N-Dealkylated Safinamide) [extracellular space] <=> Nw 1689 (N-Dealkylated Safinamide) [periplasm]. Nw 1689 (N-Dealkylated Safinamide) diffusion extracellular to periplasm, no gene assigned.
- Sulfathiazole Glucuronide [extracellular space] <=> Sulfathiazole Glucuronide [periplasm]. Sulfathiazole Glucuronide diffusion extracellular to periplasm, no gene assigned.
- H+ [periplasm] + Sulfathiazole Glucuronide [periplasm] => H+ [cytosol] + Sulfathiazole Glucuronide [cytosol]. Glucuronate transport in via proton symport Sulfathiazole Glucuronide, periplasmatic, no gene assigned.
- Sulfathiazole [cytosol] => Sulfathiazole [periplasm]. beta-glucuronidase reaction product export Sulfathiazole, periplasmatic, no gene assigned.
- Sulfathiazole [extracellular space] <=> Sulfathiazole [periplasm]. Sulfathiazole diffusion extracellular to periplasm, no gene assigned.
- Siroheme [extracellular space] <=> Siroheme [periplasm]. Siroheme diffusion extracellular to periplasm, no gene assigned.
- ATP [cytosol] + H2O [cytosol] + Siroheme [periplasm] => ADP [cytosol] + H+ [cytosol] + phosphate [cytosol] + Siroheme [cytosol]. Siroheme transport via ABC system, periplasmatic, no gene assigned.
- simvastatin-acyl-glucuronide [extracellular space] <=> simvastatin-acyl-glucuronide [periplasm]. simvastatin-acyl-glucuronide diffusion extracellular to periplasm, no gene assigned.
- H+ [periplasm] + simvastatin-acyl-glucuronide [periplasm] => H+ [cytosol] + simvastatin-acyl-glucuronide [cytosol]. Glucuronate transport in via proton symport simvastatin-acyl-glucuronide, periplasmatic, no gene assigned.
- 2-Sulfamoylacetylphenol Glucuronide [extracellular space] <=> 2-Sulfamoylacetylphenol Glucuronide [periplasm]. 2-Sulfamoylacetylphenol Glucuronide diffusion extracellular to periplasm, no gene assigned.
- H+ [periplasm] + 2-Sulfamoylacetylphenol Glucuronide [periplasm] => H+ [cytosol] + 2-Sulfamoylacetylphenol Glucuronide [cytosol]. Glucuronate transport in via proton symport 2-Sulfamoylacetylphenol Glucuronide, periplasmatic, no gene assigned.
- 2-Sulfamoylacetylphenol [cytosol] => 2-Sulfamoylacetylphenol [periplasm]. beta-glucuronidase reaction product export 2-Sulfamoylacetylphenol, periplasmatic, no gene assigned.
- 2-Sulfamoylacetylphenol [extracellular space] <=> 2-Sulfamoylacetylphenol [periplasm]. 2-Sulfamoylacetylphenol diffusion extracellular to periplasm, no gene assigned.
- simvastatin dihydroxy acid form [cytosol] => simvastatin dihydroxy acid form [periplasm]. beta-glucuronidase reaction product export simvastatin dihydroxy acid form, periplasmatic, no gene assigned.
- simvastatin dihydroxy acid form [extracellular space] <=> simvastatin dihydroxy acid form [periplasm]. simvastatin dihydroxy acid form diffusion extracellular to periplasm, no gene assigned.
- SN38 glucuronide [extracellular space] <=> SN38 glucuronide [periplasm]. SN38 glucuronide diffusion extracellular to periplasm, no gene assigned.
- H+ [periplasm] + SN38 glucuronide [periplasm] => H+ [cytosol] + SN38 glucuronide [cytosol]. Glucuronate transport in via proton symport SN38 glucuronide, periplasmatic, no gene assigned.
- SN-38 [cytosol] => SN-38 [periplasm]. beta-glucuronidase reaction product export SN-38 (active metabolite of irinotecan), periplasmatic, no gene assigned.
- SN-38 [extracellular space] <=> SN-38 [periplasm]. SN-38 diffusion extracellular to periplasm, no gene assigned.
- sulfate [extracellular space] <=> sulfate [periplasm]. sulfate diffusion extracellular to periplasm, no gene assigned.
- H+ [periplasm] + sulfate [periplasm] <=> H+ [cytosol] + sulfate [cytosol]. sulfate transport in via proton symport, periplasmatic, no gene assigned.
- ATP [cytosol] + H2O [cytosol] + sulfate [periplasm] => ADP [cytosol] + H+ [cytosol] + phosphate [cytosol] + sulfate [cytosol]. sulfate transport via ABC system, periplasmatic (EC 3.6.3.25), no gene assigned.
- Spermidine [extracellular space] <=> Spermidine [periplasm]. Spermidine diffusion extracellular to periplasm, no gene assigned.
- ATP [cytosol] + H2O [cytosol] + Spermidine [periplasm] => ADP [cytosol] + H+ [cytosol] + phosphate [cytosol] + Spermidine [cytosol]. spermidine transport via ABC system, periplasmatic (EC 3.6.3.31), no gene assigned.
- Sulfinpyrazone Glucuronide [extracellular space] <=> Sulfinpyrazone Glucuronide [periplasm]. Sulfinpyrazone Glucuronide diffusion extracellular to periplasm, no gene assigned.
- H+ [periplasm] + Sulfinpyrazone Glucuronide [periplasm] => H+ [cytosol] + Sulfinpyrazone Glucuronide [cytosol]. Glucuronate transport in via proton symport Sulfinpyrazone Glucuronide, periplasmatic, no gene assigned.
- Sulfinpyrazone Sulfone Glucuronide [extracellular space] <=> Sulfinpyrazone Sulfone Glucuronide [periplasm]. Sulfinpyrazone Sulfone Glucuronide diffusion extracellular to periplasm, no gene assigned.
- H+ [periplasm] + Sulfinpyrazone Sulfone Glucuronide [periplasm] => H+ [cytosol] + Sulfinpyrazone Sulfone Glucuronide [cytosol]. Glucuronate transport in via proton symport Sulfinpyrazone Sulfone Glucuronide, periplasmatic, no gene assigned.
- Sulfinpyrazone Sulfone [cytosol] => Sulfinpyrazone Sulfone [periplasm]. beta-glucuronidase reaction product export Sulfinpyrazone Sulfone, periplasmatic, no gene assigned.
- Sulfinpyrazone Sulfone [extracellular space] <=> Sulfinpyrazone Sulfone [periplasm]. Sulfinpyrazone Sulfone diffusion extracellular to periplasm, no gene assigned.
- Sulfinpyrazone [cytosol] => Sulfinpyrazone [periplasm]. beta-glucuronidase reaction product export Sulfinpyrazone, periplasmatic, no gene assigned.
- Sulfinpyrazone [extracellular space] <=> Sulfinpyrazone [periplasm]. Sulfinpyrazone diffusion extracellular to periplasm, no gene assigned.
- Sitagliptin M3 (Ether Glucuronide Conjugate Of A Hydroxylated Derivative) [extracellular space] <=> Sitagliptin M3 (Ether Glucuronide Conjugate Of A Hydroxylated Derivative) [periplasm]. Sitagliptin M3 (Ether Glucuronide Conjugate Of A Hydroxylated Derivative) diffusion extracellular to periplasm, no gene assigned.
- H+ [periplasm] + Sitagliptin M3 (Ether Glucuronide Conjugate Of A Hydroxylated Derivative) [periplasm] => H+ [cytosol] + Sitagliptin M3 (Ether Glucuronide Conjugate Of A Hydroxylated Derivative) [cytosol]. Glucuronate transport in via proton symport Sitagliptin M3 (Ether Glucuronide Conjugate Of A Hydroxylated Derivative), periplasm... <Preview truncated at 128 characters>, no gene assigned.
- Sitagliptin M4 (N-Carbomyl Glucuronide Conjugate) [extracellular space] <=> Sitagliptin M4 (N-Carbomyl Glucuronide Conjugate) [periplasm]. Sitagliptin M4 (N-Carbomyl Glucuronide Conjugate) diffusion extracellular to periplasm, no gene assigned.
- H+ [periplasm] + Sitagliptin M4 (N-Carbomyl Glucuronide Conjugate) [periplasm] => H+ [cytosol] + Sitagliptin M4 (N-Carbomyl Glucuronide Conjugate) [cytosol]. Glucuronate transport in via proton symport Sitagliptin M4 (N-Carbomyl Glucuronide Conjugate), periplasmatic, no gene assigned.
- Sitagliptin [cytosol] => Sitagliptin [periplasm]. beta-glucuronidase reaction product export Sitagliptin, periplasmatic, no gene assigned.
- Sitagliptin [extracellular space] <=> Sitagliptin [periplasm]. Sitagliptin diffusion extracellular to periplasm, no gene assigned.
- Sucrose [extracellular space] <=> Sucrose [periplasm]. Sucrose diffusion extracellular to periplasm, no gene assigned.
- Phosphoenolpyruvate [cytosol] + Sucrose [periplasm] => Pyruvate [cytosol] + Sucrose 6-phosphate [cytosol]. sucrose transport via PEP:Pyr PTS, periplasmatic, no gene assigned.
- sulfoacetate [extracellular space] <=> sulfoacetate [periplasm]. sulfoacetate diffusion extracellular to periplasm, no gene assigned.
- ATP [cytosol] + H2O [cytosol] + sulfoacetate [periplasm] => ADP [cytosol] + H+ [cytosol] + phosphate [cytosol] + sulfoacetate [cytosol]. sulfoacetate transport via ABC system, periplasmatic, no gene assigned.
- S-4-Hydroxywarfarin Glucuronate [extracellular space] <=> S-4-Hydroxywarfarin Glucuronate [periplasm]. S-4-Hydroxywarfarin Glucuronate diffusion extracellular to periplasm, no gene assigned.
- S-4-Hydroxywarfarin Glucuronate [periplasm] + H+ [periplasm] => S-4-Hydroxywarfarin Glucuronate [cytosol] + H+ [cytosol]. Glucuronate transport in via proton symport S-4-Hydroxywarfarin Glucuronate, periplasmatic, no gene assigned.
- S-4-Hydroxywarfarin [cytosol] => S-4-Hydroxywarfarin [periplasm]. beta-glucuronidase reaction product export S-4-Hydroxywarfarin, periplasmatic, no gene assigned.
- S-4-Hydroxywarfarin [extracellular space] <=> S-4-Hydroxywarfarin [periplasm]. S-4-Hydroxywarfarin diffusion extracellular to periplasm, no gene assigned.
- S-6-Hydroxywarfarin Glucuronate [extracellular space] <=> S-6-Hydroxywarfarin Glucuronate [periplasm]. S-6-Hydroxywarfarin Glucuronate diffusion extracellular to periplasm, no gene assigned.
- S-6-Hydroxywarfarin Glucuronate [periplasm] + H+ [periplasm] => S-6-Hydroxywarfarin Glucuronate [cytosol] + H+ [cytosol]. Glucuronate transport in via proton symport S-6-Hydroxywarfarin Glucuronate, periplasmatic, no gene assigned.
- S-6-Hydroxywarfarin [cytosol] => S-6-Hydroxywarfarin [periplasm]. beta-glucuronidase reaction product export S-6-Hydroxywarfarin, periplasmatic, no gene assigned.
- S-6-Hydroxywarfarin [extracellular space] <=> S-6-Hydroxywarfarin [periplasm]. S-6-Hydroxywarfarin diffusion extracellular to periplasm, no gene assigned.
- D-Tagaturonate [extracellular space] <=> D-Tagaturonate [periplasm]. D-Tagaturonate diffusion extracellular to periplasm, no gene assigned.
- ATP [cytosol] + H2O [cytosol] + D-Tagaturonate [periplasm] => ADP [cytosol] + H+ [cytosol] + phosphate [cytosol] + D-Tagaturonate [cytosol]. D-Tagaturonate transport via ABC system, periplasmatic, no gene assigned.
- N-(2-Methyl-3-Chlorophenyl)-Anthranilic Acid [extracellular space] <=> N-(2-Methyl-3-Chlorophenyl)-Anthranilic Acid [periplasm]. N-(2-Methyl-3-Chlorophenyl)-Anthranilic Acid diffusion extracellular to periplasm, no gene assigned.
- H+ [periplasm] + N-(2-Methyl-3-Chlorophenyl)-Anthranilic Acid [periplasm] => H+ [cytosol] + N-(2-Methyl-3-Chlorophenyl)-Anthranilic Acid [cytosol]. Glucuronate transport in via proton symport N-(2-Methyl-3-Chlorophenyl)-Anthranilic Acid, periplasmatic, no gene assigned.
- Taurine [extracellular space] <=> Taurine [periplasm]. Taurine diffusion extracellular to periplasm, no gene assigned.
- ATP [cytosol] + H2O [cytosol] + Taurine [periplasm] => ADP [cytosol] + H+ [cytosol] + phosphate [cytosol] + Taurine [cytosol]. taurine transport via ABC system, periplasmatic (EC 3.6.3.36), no gene assigned.
- taurocholate [extracellular space] <=> taurocholate [periplasm]. Taurocholate diffusion extracellular to periplasm, no gene assigned.
- taurochenodeoxycholate [extracellular space] <=> taurochenodeoxycholate [periplasm]. taurochenodeoxycholate diffusion extracellular to periplasm, no gene assigned.
- Taurodeoxycholic acid [extracellular space] <=> Taurodeoxycholic acid [periplasm]. Taurodeoxycholic acid diffusion extracellular to periplasm, no gene assigned.
- Troglitazone Glucuronide [extracellular space] <=> Troglitazone Glucuronide [periplasm]. Troglitazone Glucuronide diffusion extracellular to periplasm, no gene assigned.
- H+ [periplasm] + Troglitazone Glucuronide [periplasm] => H+ [cytosol] + Troglitazone Glucuronide [cytosol]. Glucuronate transport in via proton symport Troglitazone Glucuronide, periplasmatic, no gene assigned.
- Troglitazone [cytosol] => Troglitazone [periplasm]. beta-glucuronidase reaction product export Troglitazone, periplasmatic, no gene assigned.
- Troglitazone [extracellular space] <=> Troglitazone [periplasm]. Troglitazone diffusion extracellular to periplasm, no gene assigned.
- 5,6,7,8-Tetrahydrofolate [cytosol] => 5,6,7,8-Tetrahydrofolate [periplasm]. Tetrahydrofolate secretion, periplasmatic, no gene assigned.
- 5,6,7,8-Tetrahydrofolate [extracellular space] <=> 5,6,7,8-Tetrahydrofolate [periplasm]. 5,6,7,8-Tetrahydrofolate diffusion extracellular to periplasm, no gene assigned.
- Thiamin [extracellular space] <=> Thiamin [periplasm]. Thiamin diffusion extracellular to periplasm, no gene assigned.
- ATP [cytosol] + H2O [cytosol] + Thiamin [periplasm] => ADP [cytosol] + H+ [cytosol] + phosphate [cytosol] + Thiamin [cytosol]. thiamine transport via ABC system, periplasmatic, no gene assigned.
- H+ [cytosol] + Thiamin [periplasm] <=> H+ [periplasm] + Thiamin [cytosol]. Thiamine Transport in via Proton Antiport, periplasmatic, no gene assigned.
- L-threonine [extracellular space] <=> L-threonine [periplasm]. L-threonine diffusion extracellular to periplasm, no gene assigned.
- H+ [periplasm] + L-threonine [periplasm] <=> H+ [cytosol] + L-threonine [cytosol]. L-threonine reversible transport via proton symport, periplasmatic, no gene assigned.
- thiomethyl-sulphoxide-conjugate-acetaminophen [cytosol] => thiomethyl-sulphoxide-conjugate-acetaminophen [periplasm]. beta-glucuronidase reaction product export thiomethyl-sulphoxide-conjugate-acetaminophen, periplasmatic, no gene assigned.
- thiomethyl-sulphoxide-conjugate-acetaminophen [extracellular space] <=> thiomethyl-sulphoxide-conjugate-acetaminophen [periplasm]. thiomethyl-sulphoxide-conjugate-acetaminophen diffusion extracellular to periplasm, no gene assigned.
- Thymidine [extracellular space] <=> Thymidine [periplasm]. Thymidine diffusion extracellular to periplasm, no gene assigned.
- H+ [periplasm] + Thymidine [periplasm] <=> H+ [cytosol] + Thymidine [cytosol]. Thymidine Transport in via Proton Symport Reversible, periplasmatic, no gene assigned.
- Sodium [periplasm] + Thymidine [periplasm] => Sodium [cytosol] + Thymidine [cytosol]. Thymidine Transport in via Sodium Symport, periplasmatic, no gene assigned.
- Tolfenamic Acid 1A [cytosol] => Tolfenamic Acid 1A [periplasm]. beta-glucuronidase reaction product export Tolfenamic Acid 1A, periplasmatic, no gene assigned.
- Tolfenamic Acid 1A [extracellular space] <=> Tolfenamic Acid 1A [periplasm]. Tolfenamic Acid 1A diffusion extracellular to periplasm, no gene assigned.
- Tolfenamic Acid 1B [cytosol] => Tolfenamic Acid 1B [periplasm]. beta-glucuronidase reaction product export Tolfenamic Acid 1B, periplasmatic, no gene assigned.
- Tolfenamic Acid 1B [extracellular space] <=> Tolfenamic Acid 1B [periplasm]. Tolfenamic Acid 1B diffusion extracellular to periplasm, no gene assigned.
- Tolfenamic Acid 1X [cytosol] => Tolfenamic Acid 1X [periplasm]. beta-glucuronidase reaction product export Tolfenamic Acid 1X, periplasmatic, no gene assigned.
- Tolfenamic Acid 1X [extracellular space] <=> Tolfenamic Acid 1X [periplasm]. Tolfenamic Acid 1X diffusion extracellular to periplasm, no gene assigned.
- Tolfenamic Acid 2A [cytosol] => Tolfenamic Acid 2A [periplasm]. beta-glucuronidase reaction product export Tolfenamic Acid 2A, periplasmatic, no gene assigned.
- Tolfenamic Acid 2A [extracellular space] <=> Tolfenamic Acid 2A [periplasm]. Tolfenamic Acid 2A diffusion extracellular to periplasm, no gene assigned.
- Tolfenamic Acid 2 [cytosol] => Tolfenamic Acid 2 [periplasm]. beta-glucuronidase reaction product export Tolfenamic Acid 2, periplasmatic, no gene assigned.
- Tolfenamic Acid 2 [extracellular space] <=> Tolfenamic Acid 2 [periplasm]. Tolfenamic Acid 2 diffusion extracellular to periplasm, no gene assigned.
- Tolfenamic Acid 3 [cytosol] => Tolfenamic Acid 3 [periplasm]. beta-glucuronidase reaction product export Tolfenamic Acid 3, periplasmatic, no gene assigned.
- Tolfenamic Acid 3 [extracellular space] <=> Tolfenamic Acid 3 [periplasm]. Tolfenamic Acid 3 diffusion extracellular to periplasm, no gene assigned.
- Tolfenamic Acid 4 [cytosol] => Tolfenamic Acid 4 [periplasm]. beta-glucuronidase reaction product export Tolfenamic Acid 4, periplasmatic, no gene assigned.
- Tolfenamic Acid 4 [extracellular space] <=> Tolfenamic Acid 4 [periplasm]. Tolfenamic Acid 4 diffusion extracellular to periplasm, no gene assigned.
- N-(2-Hydroxymethyl-3-Chlorophenyl)-Anthranilic Acid [extracellular space] <=> N-(2-Hydroxymethyl-3-Chlorophenyl)-Anthranilic Acid [periplasm]. N-(2-Hydroxymethyl-3-Chlorophenyl)-Anthranilic Acid  diffusion extracellular to periplasm, no gene assigned.
- H+ [periplasm] + N-(2-Hydroxymethyl-3-Chlorophenyl)-Anthranilic Acid [periplasm] => H+ [cytosol] + N-(2-Hydroxymethyl-3-Chlorophenyl)-Anthranilic Acid [cytosol]. Glucuronate transport in via proton symport N-(2-Hydroxymethyl-3-Chlorophenyl)-Anthranilic Acid, periplasmatic, no gene assigned.
- N-(2-Hydroxymethyl-3-Chloro-4-Hydroxyphenyl)-Anthranilic Acid [extracellular space] <=> N-(2-Hydroxymethyl-3-Chloro-4-Hydroxyphenyl)-Anthranilic Acid [periplasm]. N-(2-Hydroxymethyl-3-Chloro-4-Hydroxyphenyl)-Anthranilic Acid  diffusion extracellular to periplasm, no gene assigned.
- H+ [periplasm] + N-(2-Hydroxymethyl-3-Chloro-4-Hydroxyphenyl)-Anthranilic Acid [periplasm] => H+ [cytosol] + N-(2-Hydroxymethyl-3-Chloro-4-Hydroxyphenyl)-Anthranilic Acid [cytosol]. Glucuronate transport in via proton symport N-(2-Hydroxymethyl-3-Chloro-4-Hydroxyphenyl)-Anthranilic Acid, periplasmatic, no gene assigned.
- N-(2-Formyl-3-Chlorophenyl) Anthranilic Acid [extracellular space] <=> N-(2-Formyl-3-Chlorophenyl) Anthranilic Acid [periplasm]. N-(2-Formyl-3-Chlorophenyl) Anthranilic Acid  diffusion extracellular to periplasm, no gene assigned.
- H+ [periplasm] + N-(2-Formyl-3-Chlorophenyl) Anthranilic Acid [periplasm] => H+ [cytosol] + N-(2-Formyl-3-Chlorophenyl) Anthranilic Acid [cytosol]. Glucuronate transport in via proton symport N-(2-Formyl-3-Chlorophenyl) Anthranilic Acid, periplasmatic, no gene assigned.
- Tolfenamic Acid M4A [extracellular space] <=> Tolfenamic Acid M4A [periplasm]. Tolfenamic Acid M4A diffusion extracellular to periplasm, no gene assigned.
- H+ [periplasm] + Tolfenamic Acid M4A [periplasm] => H+ [cytosol] + Tolfenamic Acid M4A [cytosol]. Glucuronate transport in via proton symport Tolfenamic Acid M4A, periplasmatic, no gene assigned.
- N-(2-Methyl-3- Chloro-4-Hydroxyphenyl)-Anthranilic Acid [extracellular space] <=> N-(2-Methyl-3- Chloro-4-Hydroxyphenyl)-Anthranilic Acid [periplasm]. N-(2-Methyl-3- Chloro-4-Hydroxyphenyl)-Anthranilic Acid  diffusion extracellular to periplasm, no gene assigned.
- H+ [periplasm] + N-(2-Methyl-3- Chloro-4-Hydroxyphenyl)-Anthranilic Acid [periplasm] => H+ [cytosol] + N-(2-Methyl-3- Chloro-4-Hydroxyphenyl)-Anthranilic Acid [cytosol]. Glucuronate transport in via proton symport N-(2-Methyl-3- Chloro-4-Hydroxyphenyl)-Anthranilic Acid, periplasmatic, no gene assigned.
- Tolfenamic Acid M5A [extracellular space] <=> Tolfenamic Acid M5A [periplasm]. Tolfenamic Acid M5A diffusion extracellular to periplasm, no gene assigned.
- H+ [periplasm] + Tolfenamic Acid M5A [periplasm] => H+ [cytosol] + Tolfenamic Acid M5A [cytosol]. Glucuronate transport in via proton symport Tolfenamic Acid M5A, periplasmatic, no gene assigned.
- Tolfenamic Acid M5B [extracellular space] <=> Tolfenamic Acid M5B [periplasm]. Tolfenamic Acid M5B diffusion extracellular to periplasm, no gene assigned.
- H+ [periplasm] + Tolfenamic Acid M5B [periplasm] => H+ [cytosol] + Tolfenamic Acid M5B [cytosol]. Glucuronate transport in via proton symport Tolfenamic Acid M5B, periplasmatic, no gene assigned.
- N-(2-Methyl-3-Chloro-5-Hydroxyphenyl)-Anthranilic Acid [extracellular space] <=> N-(2-Methyl-3-Chloro-5-Hydroxyphenyl)-Anthranilic Acid [periplasm]. N-(2-Methyl-3-Chloro-5-Hydroxyphenyl)-Anthranilic Acid  diffusion extracellular to periplasm, no gene assigned.
- H+ [periplasm] + N-(2-Methyl-3-Chloro-5-Hydroxyphenyl)-Anthranilic Acid [periplasm] => H+ [cytosol] + N-(2-Methyl-3-Chloro-5-Hydroxyphenyl)-Anthranilic Acid [cytosol]. Glucuronate transport in via proton symport N-(2-Methyl-3-Chloro-5-Hydroxyphenyl)-Anthranilic Acid, periplasmatic, no gene assigned.
- N-(2-Methyl-3-Chloro-5-Hydroxyphenyl)-Anthranilic Acid [cytosol] => N-(2-Methyl-3-Chloro-5-Hydroxyphenyl)-Anthranilic Acid [periplasm]. beta-glucuronidase reaction product export N-(2-Methyl-3-Chloro-5-Hydroxyphenyl)-Anthranilic Acid, periplasmatic, no gene assigned.
- N-(2-Carboxy-3-Chlorophenyl)-Anthranilic Acid [extracellular space] <=> N-(2-Carboxy-3-Chlorophenyl)-Anthranilic Acid [periplasm]. N-(2-Carboxy-3-Chlorophenyl)-Anthranilic Acid  diffusion extracellular to periplasm, no gene assigned.
- H+ [periplasm] + N-(2-Carboxy-3-Chlorophenyl)-Anthranilic Acid [periplasm] => H+ [cytosol] + N-(2-Carboxy-3-Chlorophenyl)-Anthranilic Acid [cytosol]. Glucuronate transport in via proton symport N-(2-Carboxy-3-Chlorophenyl)-Anthranilic Acid, periplasmatic, no gene assigned.
- N-(2-Methyl-3-Chloro-4-Metoxyphenyl)-Anthranilic Acid [extracellular space] <=> N-(2-Methyl-3-Chloro-4-Metoxyphenyl)-Anthranilic Acid [periplasm]. N-(2-Methyl-3-Chloro-4-Metoxyphenyl)-Anthranilic Acid  diffusion extracellular to periplasm, no gene assigned.
- H+ [periplasm] + N-(2-Methyl-3-Chloro-4-Metoxyphenyl)-Anthranilic Acid [periplasm] => H+ [cytosol] + N-(2-Methyl-3-Chloro-4-Metoxyphenyl)-Anthranilic Acid [cytosol]. Glucuronate transport in via proton symport N-(2-Methyl-3-Chloro-4-Metoxyphenyl)-Anthranilic Acid, periplasmatic, no gene assigned.
- Tolfenamic Acid [cytosol] => Tolfenamic Acid [periplasm]. beta-glucuronidase reaction product export Tolfenamic Acid, periplasmatic, no gene assigned.
- Tolfenamic Acid [extracellular space] <=> Tolfenamic Acid [periplasm]. Tolfenamic Acid diffusion extracellular to periplasm, no gene assigned.
- Telmisartan Glucuronide [extracellular space] <=> Telmisartan Glucuronide [periplasm]. Telmisartan Glucuronide diffusion extracellular to periplasm, no gene assigned.
- H+ [periplasm] + Telmisartan Glucuronide [periplasm] => H+ [cytosol] + Telmisartan Glucuronide [cytosol]. Glucuronate transport in via proton symport Telmisartan Glucuronide, periplasmatic, no gene assigned.
- Telmisartan [cytosol] => Telmisartan [periplasm]. beta-glucuronidase reaction product export Telmisartan, periplasmatic, no gene assigned.
- Telmisartan [extracellular space] <=> Telmisartan [periplasm]. Telmisartan diffusion extracellular to periplasm, no gene assigned.
- thiomethyl-conjugate-acetaminophen [cytosol] => thiomethyl-conjugate-acetaminophen [periplasm]. beta-glucuronidase reaction product export thiomethyl-conjugate-acetaminophen, periplasmatic, no gene assigned.
- thiomethyl-conjugate-acetaminophen [extracellular space] <=> thiomethyl-conjugate-acetaminophen [periplasm]. thiomethyl-conjugate-acetaminophen diffusion extracellular to periplasm, no gene assigned.
- Trimethylamine N-oxide [extracellular space] <=> Trimethylamine N-oxide [periplasm]. Trimethylamine N-oxide diffusion extracellular to periplasm, no gene assigned.
- trimethylamine [extracellular space] <=> trimethylamine [periplasm]. trimethylamine diffusion extracellular to periplasm, no gene assigned.
- Tolcapone N-Acetyl Amino Glucuronide [extracellular space] <=> Tolcapone N-Acetyl Amino Glucuronide [periplasm]. Tolcapone N-Acetyl Amino Glucuronide diffusion extracellular to periplasm, no gene assigned.
- H+ [periplasm] + Tolcapone N-Acetyl Amino Glucuronide [periplasm] => H+ [cytosol] + Tolcapone N-Acetyl Amino Glucuronide [cytosol]. Glucuronate transport in via proton symport Tolcapone N-Acetyl Amino Glucuronide, periplasmatic, no gene assigned.
- Tolcapone N-Acetyl Amino Metabolite [cytosol] => Tolcapone N-Acetyl Amino Metabolite [periplasm]. beta-glucuronidase reaction product export Tolcapone N-Acetyl Amino Metabolite, periplasmatic, no gene assigned.
- Tolcapone N-Acetyl Amino Metabolite [extracellular space] <=> Tolcapone N-Acetyl Amino Metabolite [periplasm]. Tolcapone N-Acetyl Amino Metabolite diffusion extracellular to periplasm, no gene assigned.
- Tolcapone Amine Glucuronide [extracellular space] <=> Tolcapone Amine Glucuronide [periplasm]. Tolcapone Amine Glucuronide diffusion extracellular to periplasm, no gene assigned.
- H+ [periplasm] + Tolcapone Amine Glucuronide [periplasm] => H+ [cytosol] + Tolcapone Amine Glucuronide [cytosol]. Glucuronate transport in via proton symport Tolcapone Amine Glucuronide, periplasmatic, no gene assigned.
- Tolcapone Amine Derivative [cytosol] => Tolcapone Amine Derivative [periplasm]. beta-glucuronidase reaction product export Tolcapone Amine Derivative, periplasmatic, no gene assigned.
- Tolcapone Amine Derivative [extracellular space] <=> Tolcapone Amine Derivative [periplasm]. Tolcapone Amine Derivative diffusion extracellular to periplasm, no gene assigned.
- Tolcapone 3-Beta-D-Glucuronide [extracellular space] <=> Tolcapone 3-Beta-D-Glucuronide [periplasm]. Tolcapone 3-Beta-D-Glucuronide diffusion extracellular to periplasm, no gene assigned.
- H+ [periplasm] + Tolcapone 3-Beta-D-Glucuronide [periplasm] => H+ [cytosol] + Tolcapone 3-Beta-D-Glucuronide [cytosol]. Glucuronate transport in via proton symport Tolcapone 3-Beta-D-Glucuronide, periplasmatic, no gene assigned.
- Tolcapone [cytosol] => Tolcapone [periplasm]. beta-glucuronidase reaction product export Tolcapone?Ñ?è, periplasmatic, no gene assigned.
- Tolcapone [extracellular space] <=> Tolcapone [periplasm]. Tolcapone?Ñ?è diffusion extracellular to periplasm, no gene assigned.
- Tempol Hydroxylamine [cytosol] => Tempol Hydroxylamine [periplasm]. beta-glucuronidase reaction product export Tempol Hydroxylamine, periplasmatic, no gene assigned.
- Tempol Hydroxylamine [extracellular space] <=> Tempol Hydroxylamine [periplasm]. Tempol Hydroxylamine diffusion extracellular to periplasm, no gene assigned.
- Tempol 1-O-Glucuronide And 4-O-Glucoside [extracellular space] <=> Tempol 1-O-Glucuronide And 4-O-Glucoside [periplasm]. Tempol 1-O-Glucuronide And 4-O-Glucoside diffusion extracellular to periplasm, no gene assigned.
- H+ [periplasm] + Tempol 1-O-Glucuronide And 4-O-Glucoside [periplasm] => H+ [cytosol] + Tempol 1-O-Glucuronide And 4-O-Glucoside [cytosol]. Glucuronate transport in via proton symport Tempol 1-O-Glucuronide And 4-O-Glucoside, periplasmatic, no gene assigned.
- Tempol 4-O-Glucuronide [extracellular space] <=> Tempol 4-O-Glucuronide [periplasm]. Tempol 4-O-Glucuronide diffusion extracellular to periplasm, no gene assigned.
- H+ [periplasm] + Tempol 4-O-Glucuronide [periplasm] => H+ [cytosol] + Tempol 4-O-Glucuronide [cytosol]. Glucuronate transport in via proton symport Tempol 4-O-Glucuronide, periplasmatic, no gene assigned.
- Tempol 4-O-Glucoside [cytosol] => Tempol 4-O-Glucoside [periplasm]. beta-glucuronidase reaction product export Tempol 4-O-Glucoside, periplasmatic, no gene assigned.
- Tempol 4-O-Glucoside [extracellular space] <=> Tempol 4-O-Glucoside [periplasm]. Tempol 4-O-Glucoside diffusion extracellular to periplasm, no gene assigned.
- Trehalose [extracellular space] <=> Trehalose [periplasm]. Trehalose diffusion extracellular to periplasm, no gene assigned.
- Phosphoenolpyruvate [cytosol] + Trehalose [periplasm] => Pyruvate [cytosol] + alpha,alpha-Trehalose 6-phosphate [cytosol]. trehalose transport via PEP:Pyr PTS, periplasmatic (EC 2.7.1.69), no gene assigned.
- L-tryptophan [extracellular space] <=> L-tryptophan [periplasm]. L-tryptophan diffusion extracellular to periplasm, no gene assigned.
- H+ [periplasm] + L-tryptophan [periplasm] <=> H+ [cytosol] + L-tryptophan [cytosol]. L-tryptophan reversible transport via proton symport, periplasmatic, no gene assigned.
- thiomethyl-sulphoxide-acetaminophen-glucuronide [extracellular space] <=> thiomethyl-sulphoxide-acetaminophen-glucuronide [periplasm]. thiomethyl-sulphoxide-acetaminophen-glucuronide diffusion extracellular to periplasm, no gene assigned.
- H+ [periplasm] + thiomethyl-sulphoxide-acetaminophen-glucuronide [periplasm] => H+ [cytosol] + thiomethyl-sulphoxide-acetaminophen-glucuronide [cytosol]. Glucuronate transport in via proton symport thiomethyl-sulphoxide-acetaminophen-glucuronide, periplasmatic, no gene assigned.
- thiosulfate(2-) [extracellular space] <=> thiosulfate(2-) [periplasm]. thiosulfate(2-) diffusion extracellular to periplasm, no gene assigned.
- ATP [cytosol] + H2O [cytosol] + thiosulfate(2-) [periplasm] => ADP [cytosol] + H+ [cytosol] + phosphate [cytosol] + thiosulfate(2-) [cytosol]. thiosulfate transport via ABC system, periplasmatic (EC 3.6.3.25), no gene assigned.
- tetradecanoate (n-C14:0) [extracellular space] <=> tetradecanoate (n-C14:0) [periplasm]. tetradecanoate (n-C14:0) diffusion extracellular to periplasm, no gene assigned.
- H+ [periplasm] + tetradecanoate (n-C14:0) [periplasm] => H+ [cytosol] + tetradecanoate (n-C14:0) [cytosol]. Tetradecanoate transport via proton symport, periplasmatic, no gene assigned.
- L-tyrosine [extracellular space] <=> L-tyrosine [periplasm]. L-tyrosine diffusion extracellular to periplasm, no gene assigned.
- H+ [periplasm] + L-tyrosine [periplasm] <=> H+ [cytosol] + L-tyrosine [cytosol]. L-tyrosine reversible transport via proton symport, periplasmatic, no gene assigned.
- uracil [extracellular space] <=> uracil [periplasm]. uracil diffusion extracellular to periplasm, no gene assigned.
- H+ [periplasm] + uracil [periplasm] => H+ [cytosol] + uracil [cytosol]. uracil transport in via proton symport, periplasmatic, no gene assigned.
- Uridine [extracellular space] <=> Uridine [periplasm]. Uridine diffusion extracellular to periplasm, no gene assigned.
- H+ [periplasm] + Uridine [periplasm] <=> H+ [cytosol] + Uridine [cytosol]. Uridine Transport in via Proton Symport Reversible, periplasmatic, no gene assigned.
- Sodium [periplasm] + Uridine [periplasm] => Sodium [cytosol] + Uridine [cytosol]. Uridine Transport in via Sodium Symport, periplasmatic, no gene assigned.
- L-valine [extracellular space] <=> L-valine [periplasm]. L-valine diffusion extracellular to periplasm, no gene assigned.
- ATP [cytosol] + H2O [cytosol] + L-valine [periplasm] => ADP [cytosol] + H+ [cytosol] + phosphate [cytosol] + L-valine [cytosol]. L-valine transport via ABC system, periplasmatic, no gene assigned.
- H+ [periplasm] + L-valine [periplasm] <=> H+ [cytosol] + L-valine [cytosol]. L-valine reversible transport via proton symport, periplasmatic, no gene assigned.
- Xanthine [extracellular space] <=> Xanthine [periplasm]. Xanthine diffusion extracellular to periplasm, no gene assigned.
- H+ [periplasm] + Xanthine [periplasm] => H+ [cytosol] + Xanthine [cytosol]. xanthine transport in via proton symport, periplasmatic, no gene assigned.
- xanthosine [extracellular space] <=> xanthosine [periplasm]. xanthosine diffusion extracellular to periplasm, no gene assigned.
- H+ [periplasm] + xanthosine [periplasm] <=> H+ [cytosol] + xanthosine [cytosol]. Xanthosine transport via proton symport (periplasm), periplasmatic, no gene assigned.
- aldehydo-D-xylose [extracellular space] <=> aldehydo-D-xylose [periplasm]. aldehydo-D-xylose diffusion extracellular to periplasm, no gene assigned.
- ATP [cytosol] + H2O [cytosol] + aldehydo-D-xylose [periplasm] => ADP [cytosol] + H+ [cytosol] + phosphate [cytosol] + aldehydo-D-xylose [cytosol]. D-xylose transport via ABC system, periplasmatic, no gene assigned.
- aldehydo-D-xylose [periplasm] <=> aldehydo-D-xylose [cytosol]. D-Xylose Reversible Transport, periplasmatic, no gene assigned.
- Zinc [extracellular space] <=> Zinc [periplasm]. Zinc diffusion extracellular to periplasm, no gene assigned.
- ATP [cytosol] + H2O [cytosol] + Zinc [periplasm] => ADP [cytosol] + H+ [cytosol] + phosphate [cytosol] + Zinc [cytosol]. zinc transport via ABC system, periplasmatic (EC 3.6.3.5), no gene assigned.

Subsystem: Transport, periplasmatic